One subsystem of 1549812.0 (lanl/friendlyNets), a genome-scale metabolic model of Massilia sp. BSC265: 13 reactions and 11 genes.
The model file names no subsystems; reactions are grouped by the subsystem or pathway that their identifiers have in BiGG, VMH, KEGG or MetaCyc, so a group may be only a fragment of its pathway.

1. L-2-Aminoadipate:2-oxoglutarate aminotransferase, EC 2.6.1.39
   L-2-Aminoadipate + 2-Oxoglutarate <=> 2-Oxoadipate + L-Glutamate  (cytosol)
   Genes: KFI06561.1

2. N-Succinyl-L-2,6-diaminoheptanedioate:2-oxoglutarate amino-transferase, EC 2.6.1.17
   N-Succinyl-L-2,6-diaminopimelate + 2-Oxoglutarate <=> N-Succinyl-L-2-amino-6-oxopimelate + L-Glutamate  (cytosol)
   Genes: KFI06568.1

3. N-Succinyl-LL-2,6-diaminoheptanedioate amidohydrolase, EC 3.5.1.18
   H2O + N-Succinyl-L-2,6-diaminopimelate <=> Succinate + LL-2,6-Diaminopimelate  (cytosol)
   Genes: KFI06574.1

4. LL-2,6-Diaminoheptanedioate 2-epimerase, EC 5.1.1.7
   LL-2,6-Diaminopimelate <=> meso-2,6-Diaminopimelate  (cytosol)
   Genes: KFI07948.1

5. UDP-N-acetylmuramoyl-L-alanyl-D-glutamate:(L)-meso-2,6-diaminoheptanedioate gamma-ligase (ADP-forming), EC 6.3.2.13
   UDP-N-acetylmuramoyl-L-alanyl-D-glutamate + ATP + meso-2,6-Diaminopimelate => ADP + Phosphate + H+ + UDP-N-acetylmuramoyl-L-alanyl-D-gamma-glutamyl-meso-2-6-diaminopimelate  (cytosol)
   Genes: KFI07135.1

6. UDP-N-acetylmuramoyl-L-alanyl-D-glutamyl-meso-2,6-diaminoheptanedioate:D-alanyl-D-alanine ligase(ADP-forming), EC 6.3.2.10, 6.3.2.15
   ATP + Ala-Ala + UDP-N-acetylmuramoyl-L-alanyl-D-gamma-glutamyl-meso-2-6-diaminopimelate => ADP + Phosphate + H+ + UDP-N-acetylmuramoyl-L-alanyl-D-glutamyl-6-carboxy-L-lysyl-D-alanyl- D-alanine  (cytosol)
   Genes: KFI07136.1

7. meso-2,6-diaminoheptanedioate carboxy-lyase (L-lysine-forming), EC 4.1.1.20
   H+ + meso-2,6-Diaminopimelate => CO2 + L-Lysine  (cytosol)
   Genes: KFI08034.1 or KFI05147.1

8. L-aspartate-4-semialdehyde hydro-lyase [adding pyruvate and cyclizing; (2S,4S)-4-hydroxy-2,3,4,5-tetrahydrodipicolinate-forming], EC 4.3.3.7
   Pyruvate + L-Aspartate4-semialdehyde <=> (2S,4S)-4-Hydroxy-2,3,4,5-tetrahydrodipicolinate + H2O + H+  (cytosol)
   Genes: KFI06901.1

9. 2,3,4,5-tetrahydrodipicolinate:NADP+ 4-oxidoreductase
   H2O + NADP + tetrahydrodipicolinate <=> NADPH + H+ + (2S,4S)-4-Hydroxy-2,3,4,5-tetrahydrodipicolinate  (cytosol)
   Genes: KFI06110.1

10. 2,3,4,5-tetrahydrodipicolinate:NAD+ 4-oxidoreductase, EC 1.17.1.8
   H2O + NAD + tetrahydrodipicolinate <=> NADH + H+ + (2S,4S)-4-Hydroxy-2,3,4,5-tetrahydrodipicolinate  (cytosol)
   Genes: KFI06110.1

11. rxn03012, EC 3.5.99.-
   L-2-Amino-6-oxopimelate => H2O + H+ + tetrahydrodipicolinate  (cytosol)

12. Succinyl-CoA:2,3,4,5-tetrahydropyridine-2,6-dicarboxylate N-succinyltransferase, EC 2.3.1.117
   tetrahydrodipicolinate + H2O + Succinyl-CoA => CoA + N-Succinyl-L-2-amino-6-oxopimelate  (cytosol)
   Genes: KFI06569.1

13. 2,3,4,5-Tetrahydrodipicolinate:NADP+ oxidoreductase, EC 1.3.1.26
   NADP + tetrahydrodipicolinate <=> NADPH + H+ + Dihydrodipicolinate  (cytosol)
   Genes: KFI06110.1

Subsystem: Lysine biosynthesis